One subsystem of Gut microbiome atlas model msp_0706, a genome-scale metabolic model of Dorea sp. Marseille-P4003 (metagenomic species pangenome msp_0706): 25 reactions.
The model file names no subsystems; reactions are grouped by the subsystem or pathway that their identifiers have in BiGG, VMH, KEGG or MetaCyc, so a group may be only a fragment of its pathway.

reaction | equation | compartment | EC | gene rule | PMID
serine O-acetyltransferase | Acetyl-CoA + L-Serine -> CoA + O-Acetyl-L-serine | cytosol | 2.3.1.30 | - | -
O3-Acetyl-L-serine acetate-lyase (adding hydrogen sulfide) | H2S + O-Acetyl-L-serine -> Acetate + H+ + L-Cysteine | cytosol | 2.5.1.47, 2.5.1.65, 4.2.99.8 | - | -
O-Acetyl-L-homoserine succinate-lyase (adding cysteine) | L-Cysteine + O-Acetyl-L-homoserine <-> Acetate + Cystathionine | cytosol | 2.5.1.49, 4.2.99.9 | - | -
L-Cysteine L-homocysteine-lyase (deaminating) | H2O + L-Cysteine -> NH3 + Pyruvate + H2S | cytosol | 4.1.99.1, 4.4.1.1, 4.4.1.8 | - | -
L-Cystine Lysteine-lyase (deaminating) | H2O + L-Cystine <-> NH3 + Pyruvate + Thiocysteine | cytosol | 4.4.1.1, 4.4.1.8 | - | -
3-sulfolactate bisulfite-lyase | 3-Sulfolactate <-> Pyruvate + Sulfite | cytosol | 4.4.1.24 | - | -
O-Acetyl-L-homoserine acetate-lyase (adding methanethiol) | H2S + O-Acetyl-L-homoserine -> Acetate + H+ + Homocysteine | cytosol | 2.5.1.49, 4.2.99.8, 4.2.99.10 | - | -
S-Adenosyl-L-homocysteine hydrolase | Adenosine + Homocysteine -> H2O + S-Adenosyl-homocysteine | cytosol | 3.3.1.1 | - | -
S-Adenosyl-L-homocysteine homocysteinylribohydrolase | H2O + S-Adenosyl-homocysteine <-> Adenine + S-Ribosylhomocysteine | cytosol | 3.2.2.9 | - | -
Methylthioadenosine methylthioribohydrolase | H2O + 5-Methylthioadenosine <-> Adenine + 5-Methylthio-D-ribose | cytosol | 3.2.2.16, 3.2.2.9 | - | -
5-Methyltetrahydrofolate:L-homocysteine S-methyltransferase | 5-Methyltetrahydrofolate + Homocysteine -> L-Methionine + Tetrahydrofolate | cytosol | 2.1.1.13, 2.1.1.14 | - | -
ATP:L-methione S-adenosyltransferase | H2O + ATP + L-Methionine <-> Phosphate + PPi + S-Adenosyl-L-methionine | cytosol | 2.5.1.6 | - | -
S-Adenosyl-L-methionine:DNA (cytosine-5-)-methyltransferase | S-Adenosyl-L-methionine + DNA cytosine -> S-Adenosyl-homocysteine + H+ + DNA 5-methylcytosine | cytosol | 2.1.1.37 | - | -
L-Methionine methanethiol-lyase (deaminating) | H2O + L-Methionine <-> NH3 + 2-Oxobutyrate + MTTL | cytosol | 4.4.1.11 | - | -
2-keto-4-methylthiobutyrate transamination | L-Glutamate + 4-methylthio 2-oxobutyrate <-> 2-Oxoglutarate + L-Methionine | cytosol | 2.6.1.5, 2.6.1.57 | - | -
L-Cysteine:2-oxoglutarate aminotransferase | 2-Oxoglutarate + L-Cysteine <-> L-Glutamate + Mercaptopyruvate | cytosol | 2.6.1.3, 2.6.1.1 | - | -
L-Cysteate:2-oxoglutarate aminotransferase | 2-Oxoglutarate + L-Cysteate <-> L-Glutamate + 3-Sulfopyruvate | cytosol | 2.6.1.1 | - | -
3-Sulfino-L-alanine:2-oxoglutarate aminotransferase | L-Glutamate + 3-Sulfinopyruvate -> 2-Oxoglutarate + 3-Sulfinoalanine | cytosol | 2.6.1.1 | - | -
L-Cysteine:oxygen oxidoreductase | O2 + L-Cysteine -> H+ + 3-Sulfinoalanine | cytosol | 1.13.11.20 | - | -
L-Serine hydro-lyase (deaminating) | L-Serine <-> H2O + Dehydroalanine | cytosol | 4.3.1.17 | - | -
Acetyl-CoA:L-homoserine O-acetyltransferase | Acetyl-CoA + L-Homoserine -> CoA + O-Acetyl-L-homoserine | cytosol | 2.3.1.31 | - | -
O-Acetyl-L-homoserine acetate-lyase (adding methanethiol) | H2S2O3 + O-Acetyl-L-homoserine + trdrd -> Acetate + Sulfite + Homocysteine + trdox | cytosol | 2.5.1.49 | - | -
Succinyl-CoA:L-homoserine O-succinyltransferase | Succinyl-CoA + L-Homoserine -> CoA + O-Succinyl-L-homoserine | cytosol | 2.3.1.46 | - | -
D-Cysteine sulfide-lyase (deaminating) | H2O + D-Cysteine -> NH3 + Pyruvate + H2S | cytosol | 4.4.1.15 | - | -
2,3-diketo-5-methylthiopentyl-1-phosphate enolase | 2,3-diketo5-methylthio-1-phosphopentane <-> H+ + 2-Hydroxy-3-keto-5-methylthiopentenyl-1-phosphate | cytosol | 3.1.3.77 | - | -

Subsystem: Cysteine and methionine metabolism